EMBL GEMs Prevotella multisaccharivorax DSM 17128: Galactose metabolism
Organism: Prevotella multisaccharivorax DSM 17128
3 reactions and 1 gene.
The model file names no subsystems; reactions are grouped by the subsystem or pathway that their identifiers have in BiGG, VMH, KEGG or MetaCyc, so a group may be only a fragment of its pathway.

- Alpha-D-Galactose 1-phosphate + H+ + UTP ⇌ Diphosphate + UDPgalactose in the cytosol. Galactose 1 phosphate uridylyltransferase (EC 2.7.7.64), no gene assigned.
- H2O + Tryptophanyl-beta-D-glucuronide → D-Glucuronate + H+ + L-Tryptophan in the cytosol. Beta-glucuronidase (tryptophanyl), encoded by WP_007574947.1.
- L-Tryptophan + UDP-D-glucuronate ⇌ UDP + Tryptophanyl-beta-D-glucuronide in the cytosol. Glucuronosyltransferase (tryptophanyl), no gene assigned.